Purine metabolism in an organism or community that the file does not name
Subsystem of Ruminiclostridium_2 (cgj-tang/MAMBO_MCMC_run), a genome-scale metabolic model of an organism or community that the file does not name. It holds 47 reactions and 27 genes.
The model file names no subsystems; reactions are grouped by the subsystem or pathway that their identifiers have in BiGG, VMH, KEGG or MetaCyc, so a group may be only a fragment of its pathway.

reaction | equation | compartment | EC | gene rule | PMID
Ribonucleotide reductase: ATP | ATP + trdrd → H2O + dATP + trdox | cytosol_0 | 1.17.4.2 | kb|g.1249.peg.3360 | -
ATP:GTP 3'-pyrophosphotransferase | ATP + GTP ⇌ AMP + Guanosine 5'-triphosphate,3'-diphosphate | cytosol_0 | 2.7.6.5 | (kb|g.1249.peg.1456) or (kb|g.1249.peg.2893) | -
ATP:AMP phosphotransferase | ATP + dAMP ⇌ ADP + dADP | cytosol_0 | 2.7.4.11, 2.7.4.3 | kb|g.1249.peg.3202 | -
2'-Deoxyadenosine 5'-monophosphate phosphohydrolase | H2O + dAMP → Phosphate + H+ + Deoxyadenosine | cytosol_0 | 3.1.3.5 | (kb|g.1249.peg.90) or (kb|g.1249.peg.1777) | -
Deoxyadenosine:orthophosphate ribosyltransferase | Phosphate + H+ + Deoxyadenosine ⇌ Adenine + deoxyribose-1-phosphate | cytosol_0 | 2.4.2.1 | kb|g.1249.peg.2423 | -
Adenosine:orthophosphate ribosyltransferase | Phosphate + H+ + Adenosine ⇌ Adenine + Ribose 1-phosphate | cytosol_0 | 2.4.2.1 | kb|g.1249.peg.2423 | -
AMP:pyrophosphate phosphoribosyltransferase | PRPP + Adenine → PPi + AMP | cytosol_0 | 2.4.2.7, 2.4.2.8 | (kb|g.1249.peg.2748) or (kb|g.1249.peg.1951) | -
Adenosine ribohydrolase | D-Ribose + Adenine → H2O + Adenosine | cytosol_0 | 3.2.2.1, 3.2.2.7, 3.2.2.8 | unknown gene | -
Xanthosine:orthophosphate ribosyltransferase | Phosphate + H+ + Xanthosine ⇌ XAN + Ribose 1-phosphate | cytosol_0 | 2.4.2.-, 2.4.2.1 | kb|g.1249.peg.2423 | -
XMP:pyrophosphate phosphoribosyltransferase | PRPP + XAN → PPi + XMP | cytosol_0 | 2.4.2.22, 2.4.2.8 | (kb|g.1249.peg.3184) or (kb|g.1249.peg.421) | -
Xanthosine-5'-phosphate:L-glutamine amido-ligase (AMP-forming) | H2O + ATP + L-Glutamine + XMP ⇌ PPi + AMP + L-Glutamate + H+ + GMP | cytosol_0 | 6.3.5.2 | kb|g.1249.peg.1826 | -
5'-Phosphoribosylformylglycinamide:L-glutamine amido-ligase | H2O + ATP + L-Glutamine + N-Formyl-GAR ⇌ ADP + Phosphate + L-Glutamate + H+ + 5'-Phosphoribosylformylglycinamidine | cytosol_0 | 6.3.5.3 | unknown gene and (kb|g.1249.peg.3414) and (kb|g.1249.peg.3414) | -
5-Phosphoribosylamine:pyrophosphate phosphoribosyltransferase | PPi + L-Glutamate + 5-Phosphoribosylamine ⇌ H2O + L-Glutamine + PRPP | cytosol_0 | 2.4.2.14 | kb|g.1249.peg.1733 | -
GMP:pyrophosphate phosphoribosyltransferase | PRPP + Guanine → PPi + GMP | cytosol_0 | 2.4.2.22, 2.4.2.7, 2.4.2.8 | kb|g.1249.peg.3184 | -
ATP:(d)GMP phosphotransferase | ATP + GMP ⇌ ADP + GDP | cytosol_0 | 2.7.4.8 | kb|g.1249.peg.463 | -
Guanosine 5'-monophosphate phosphohydrolase | H2O + GMP → Phosphate + H+ + Guanosine | cytosol_0 | 3.1.3.5 | (kb|g.1249.peg.90) or (kb|g.1249.peg.1777) | -
guanosine:orthophosphate ribosyltransferase | Phosphate + H+ + Guanosine ⇌ Guanine + Ribose 1-phosphate | cytosol_0 | 2.4.2.1, 2.4.2.15 | kb|g.1249.peg.2423 | -
Deoxyguanosine:orthophosphate ribosyltransferase | Phosphate + H+ + Deoxyguanosine ⇌ Guanine + deoxyribose-1-phosphate | cytosol_0 | 2.4.2.1, 2.4.2.4 | kb|g.1249.peg.2423 | -
Deoxyinosine:orthophosphate ribosyltransferase | Phosphate + H+ + Deoxyinosine ⇌ HYXN + deoxyribose-1-phosphate | cytosol_0 | 2.4.2.1, 2.4.2.4 | kb|g.1249.peg.2423 | -
IMP:pyrophosphate phosphoribosyltransferase | PRPP + HYXN → PPi + IMP | cytosol_0 | 2.4.2.8 | kb|g.1249.peg.3184 | -
IMP 1,2-hydrolase (decyclizing) | H2O + IMP ⇌ FAICAR | cytosol_0 | 2.1.2.3, 3.5.4.10 | (kb|g.1249.peg.1376) and (kb|g.1249.peg.1376) | -
10-Formyltetrahydrofolate:5'-phosphoribosyl-5-amino-4- | 10-Formyltetrahydrofolate + AICAR ⇌ Tetrahydrofolate + FAICAR | cytosol_0 | 2.1.2.3 | (kb|g.1249.peg.1376) and (kb|g.1249.peg.1376) | -
10-Formyltetrahydrofolate:5'-phosphoribosylglycinamide | 10-Formyltetrahydrofolate + GAR ⇌ H+ + Tetrahydrofolate + N-Formyl-GAR | cytosol_0 | 2.1.2.2 | kb|g.1249.peg.1935 | -
IMP:NAD+ oxidoreductase | H2O + NAD + IMP ⇌ NADH + H+ + XMP | cytosol_0 | 1.1.1.205 | kb|g.1249.peg.2467 | -
Xanthosine 5'-phosphate phosphohydrolase | H2O + XMP → Phosphate + H+ + Xanthosine | cytosol_0 | 3.1.3.5 | (kb|g.1249.peg.90) or (kb|g.1249.peg.1777) | -
IMP:L-aspartate ligase (GDP-forming) | GTP + L-Aspartate + IMP ⇌ Phosphate + GDP + 2 H+ + Adenylosuccinate | cytosol_0 | 6.3.4.4 | kb|g.1249.peg.1937 | -
N6-(1,2-Dicarboxyethyl)AMP AMP-lyase | Adenylosuccinate ⇌ AMP + Fumarate | cytosol_0 | 4.3.2.2 | kb|g.1249.peg.3288 | -
1-(5'-Phosphoribosyl)-5-amino-4-(N-succinocarboxamide)-imidazole | SAICAR ⇌ Fumarate + AICAR | cytosol_0 | 4.3.2.2 | kb|g.1249.peg.3288 | -
Inosine 5'-monophosphate phosphohydrolase | H2O + IMP → Phosphate + H+ + Inosine | cytosol_0 | 3.1.3.5, 3.1.3.99 | (kb|g.1249.peg.90) or (kb|g.1249.peg.1777) | -
inosine:orthophosphate ribosyltransferase | Phosphate + H+ + Inosine ⇌ HYXN + Ribose 1-phosphate | cytosol_0 | 2.4.2.1, 2.4.2.15 | kb|g.1249.peg.2423 | -
Inosine ribohydrolase | D-Ribose + HYXN → H2O + Inosine | cytosol_0 | 3.2.2.1, 3.2.2.2, 3.2.2.8 | unknown gene | -
2-(Formamido)-N1-(5-phosphoribosyl)acetamidine cyclo-ligase | ATP + 5'-Phosphoribosylformylglycinamidine ⇌ ADP + Phosphate + H+ + AIR | cytosol_0 | 6.3.3.1 | kb|g.1249.peg.1000 | -
1-(5-Phosphoribosyl)-5-amino-4-carboxyimidazole:L-aspartate ligase | ATP + L-Aspartate + 5'-Phosphoribosyl-4-carboxy-5-aminoimidazole ⇌ ADP + Phosphate + 2 H+ + SAICAR | cytosol_0 | 6.3.2.6 | kb|g.1249.peg.2241 | -
ADPribose ribophosphohydrolase | H2O + ADPribose → AMP + ribose-5-phosphate | cytosol_0 | 3.6.1.-, 3.6.1.13, 3.6.1.21 | (kb|g.1249.peg.1043) or (kb|g.1249.peg.4) | -
Ribonucleotide reductase: GTP | GTP + trdrd → H2O + dGTP + trdox | cytosol_0 | 1.17.4.2 | kb|g.1249.peg.3360 | -
dGTP triphosphohydrolase | H2O + dGTP ⇌ H+ + Deoxyguanosine + Triphosphate | cytosol_0 | 3.1.5.1 | kb|g.1249.peg.828 | -
ATP:AMP phosphotransferase | ATP + AMP ⇌ 2 ADP | cytosol_0 | 2.7.4.3 | kb|g.1249.peg.3202 | -
ATP pyrophosphate-lyase (cyclizing) | ATP → PPi + cAMP | cytosol_0 | 4.6.1.1 | kb|g.1249.peg.1050 | -
2'-Deoxyguanosine 5'-monophosphate phosphohydrolase | H2O + dGMP → Phosphate + H+ + Deoxyguanosine | cytosol_0 | 3.1.3.5 | (kb|g.1249.peg.90) or (kb|g.1249.peg.1777) | -
ATP:(d)GMP phosphotransferase | ATP + dGMP ⇌ ADP + dGDP | cytosol_0 | 2.7.4.12, 2.7.4.8 | kb|g.1249.peg.463 | -
5-Phospho-D-ribosylamine:glycine ligase (ADP-forming) | ATP + Glycine + 5-Phosphoribosylamine ⇌ ADP + Phosphate + H+ + GAR | cytosol_0 | 6.3.4.13 | kb|g.1249.peg.1035 | -
Adenosine 5'-monophosphate phosphohydrolase | H2O + AMP → Phosphate + H+ + Adenosine | cytosol_0 | 3.1.3.5 | (kb|g.1249.peg.90) or (kb|g.1249.peg.1777) | -
ATP phosphohydrolase (protein-secreting) | H2O + ATP ⇌ ADP + Phosphate + H+ | cytosol_0 | 3.6.1.15, 3.6.1.3, 3.6.1.5 | unknown gene | -
rxn04457 | H+ + 5-Hydroxy-2-oxo-4-ureido-2,5-dihydro-1H-imidazole-5-carboxylate → CO2 + (R)-Allantoin | cytosol_0 | - | unknown gene | -
rxn04456 | H+ + 5-Hydroxy-2-oxo-4-ureido-2,5-dihydro-1H-imidazole-5-carboxylate → CO2 + Allantoin | cytosol_0 | 4.1.1.- | unknown gene | -
1-(5-Phospho-D-ribosyl)-5-amino-4-imidazolecarboxylate carboxy-lyase | H+ + 5'-Phosphoribosyl-4-carboxy-5-aminoimidazole → CO2 + AIR | cytosol_0 | 4.1.1.21 | unknown gene | -
ATP:deoxyadenosine 5'-phosphotransferase | ADP + dAMP → ATP + Deoxyadenosine | cytosol_0 | 2.7.1.76 | unknown gene | -

Genes: kb|g.1249.peg.1000, kb|g.1249.peg.2423, kb|g.1249.peg.3360, kb|g.1249.peg.1376, kb|g.1249.peg.3184, kb|g.1249.peg.1456, kb|g.1249.peg.2893, kb|g.1249.peg.3202, kb|g.1249.peg.90, kb|g.1249.peg.1777, kb|g.1249.peg.463, kb|g.1249.peg.3288, kb|g.1249.peg.2241, kb|g.1249.peg.3414, kb|g.1249.peg.1043, kb|g.1249.peg.4, kb|g.1249.peg.1826, kb|g.1249.peg.1733, kb|g.1249.peg.2467, kb|g.1249.peg.2748, kb|g.1249.peg.1951, kb|g.1249.peg.1937, kb|g.1249.peg.1050, kb|g.1249.peg.1935, kb|g.1249.peg.828, kb|g.1249.peg.1035, kb|g.1249.peg.421